Model Exported from COBRA Toolbox (hongzhonglu/yeast_GEM_multi_omics_analysis): Dipeptidases
Organism: Saccharomyces cerevisiae S288C
10 reactions and 2 genes.

1. Methionine aminopeptidase 2 (MAP 2) (MetAP 2) (EC 3.4.11.18) (Peptidase M) (r_4156)
   H2O + Met-Ala ⇌ L-methionine + L-alanine  (cytoplasm)
   Genes: MAP2 [YBL091C] or MAP1 [YLR244C]
   Note: added after new annotation (PR #142)

2. dipeptidase (r_4362)
   H2O + Gly-Met → L-methionine + L-glycine  (cytoplasm)

3. dipeptidase (r_4386)
   H2O + Ala-Asp → L-aspartate + L-alanine  (cytoplasm)

4. L-alanyl-gamma-L-glutamate peptidase (r_4409)
   H2O + Ala-Glu → L-glutamate + L-alanine  (cytoplasm)

5. cytosol nonspecific dipeptidase (r_4414)
   H2O + Ala-Gln → L-glutamine + L-alanine  (cytoplasm)

6. Cytosol non-specific dipeptidase (r_4415)
   H2O + Ala-His → L-histidine + L-alanine  (cytoplasm)

7. Cytosol non-specific dipeptidase (r_4416)
   H2O + Ala-Thr → L-alanine + L-threonine  (cytoplasm)

8. Cytosol non-specific dipeptidase (r_4417)
   H2O + Gly-Asn → L-asparagine + L-glycine  (cytoplasm)

9. Cytosol non-specific dipeptidase (r_4418)
   H2O + Gly-Gln → L-glutamine + L-glycine  (cytoplasm)

10. cytosol nonspecific dipeptidase (r_4439)
   H2O + Gly-Glu → L-glutamate + L-glycine  (cytoplasm)

Genes: MAP2, MAP1